Male whole body metabolic reconstruction, Harvetta. (Digital-Metabolic-Twin-Centre/gpuGEM): Transport, extracellular (part 20 of 94)
Organism: Homo sapiens
17797 reactions and 281 genes.

- 2 Sodium [extracellular space] + Lithocholyltaurine [extracellular space] → 2 Sodium [cytosol] + Lithocholyltaurine [cytosol]. Glycoside-Pentoside-Hexuronide (Gph):Cation Symporter Tcdb:2.A.28.1.1, encoded by SLC10A1. MetaNetX MNXR105481.
- 2 Sodium [extracellular space] + Lithocholic acid glycine conjugate [extracellular space] → 2 Sodium [cytosol] + Lithocholic acid glycine conjugate [cytosol]. Glycoside-Pentoside-Hexuronide (Gph):Cation Symporter Tcdb:2.A.28.1.1, encoded by SLC10A1. MetaNetX MNXR105482.
- 2 Sodium [extracellular space] + Tauroursodeoxycholate [extracellular space] → 2 Sodium [cytosol] + Tauroursodeoxycholate [cytosol]. Glycoside-Pentoside-Hexuronide (Gph):Cation Symporter Tcdb:2.A.28.1.1, encoded by SLC10A1. MetaNetX MNXR105483.
- 2 Sodium [extracellular space] + Glycoursodeoxycholic acid [extracellular space] → 2 Sodium [cytosol] + Glycoursodeoxycholic acid [cytosol]. Glycoside-Pentoside-Hexuronide (Gph):Cation Symporter Tcdb:2.A.28.1.1, encoded by SLC10A1. MetaNetX MNXR105484.
- Bilirubin [extracellular space] → Bilirubin [cytosol]. Utilized Transport, no gene assigned. MetaNetX MNXR96262.
- H2O [cytosol] + ATP [cytosol] + Capric acid [cytosol] → Hydrogen Ion [cytosol] + ADP [cytosol] + Phosphate [cytosol] + Capric acid [extracellular space]. ATP-Binding Cassette (ABC) Tcdb:3.A.1.211.1, encoded by ABCA1. MetaNetX MNXR105498.
- H2O [cytosol] + ATP [cytosol] + Glutathione [cytosol] → Hydrogen Ion [cytosol] + ADP [cytosol] + Phosphate [cytosol] + Glutathione [extracellular space]. ATP-Binding Cassette (ABC) Tcdb:3.A.1.208.15, encoded by ABCC5. MetaNetX MNXR100447.
- H2O [cytosol] + ATP [cytosol] + Uric acid [cytosol] → Hydrogen Ion [cytosol] + ADP [cytosol] + Phosphate [cytosol] + Uric acid [extracellular space]. ATP-Binding Cassette (ABC) Tcdb:3.A.1.208.7, encoded by ABCC4. MetaNetX MNXR105504.
- Sodium [extracellular space] + Phosphate [extracellular space] → Phosphate [cytosol] + Sodium [cytosol]. Major Facilitator (Mfs) Tcdb:2.A.1.14.6, encoded by SLC17A1. MetaNetX MNXR102849.
- 2 Sodium [extracellular space] + Ascorbic acid [extracellular space] → 2 Sodium [cytosol] + Ascorbic acid [cytosol]. Nucleobase:Cation Symporter-2 (Ncs2) Tcdb:2.A.40.6.1, encoded by SLC23A1.
- Sodium [extracellular space] + Deoxyuridine [extracellular space] → Sodium [cytosol] + Deoxyuridine [cytosol]. Concentrative Nucleoside Transporter (Cnt) Tcdb:2.A.41.2.3, encoded by SLC28A1 or SLC28A3. MetaNetX MNXR106295.
- Sodium [extracellular space] + Deoxyinosine [extracellular space] → Sodium [cytosol] + Deoxyinosine [cytosol]. Concentrative Nucleoside Transporter (Cnt) Tcdb:2.A.41.2.4, encoded by SLC28A2 or SLC28A3. MetaNetX MNXR106296.
- H2O [cytosol] + ATP [cytosol] + 2 Sodium [extracellular space] + Ascorbic acid [extracellular space] → Hydrogen Ion [cytosol] + ADP [cytosol] + Phosphate [cytosol] + 2 Sodium [cytosol] + Ascorbic acid [cytosol]. Transport of L-Ascorbate by Svct1 Or Svct2 Transporter, encoded by SLC23A1 or SLC23A2. MetaNetX MNXR96046.
- Phosphatidylcholine [cytosol] → Phosphatidylcholine [extracellular space]. Transport of Phosphatidylcholine, no gene assigned.
- 2 Sodium [extracellular space] + Adenosine [extracellular space] → 2 Sodium [cytosol] + Adenosine [cytosol]. Adenosine Transport (1:2 Na/Adn Symport), encoded by SLC28A3.
- H2O [cytosol] + ATP [cytosol] + 2 Sodium [extracellular space] + Biotin [extracellular space] → Hydrogen Ion [cytosol] + ADP [cytosol] + Phosphate [cytosol] + 2 Sodium [cytosol] + Biotin [cytosol]. Biotin Transport via Sodium Symport, encoded by SLC5A6.
- H2O + Cholesterol Ester → Hydrogen Ion + Cholesterol + R Total in the extracellular space. Hydrolysis of Cholesterol Ester by Cholesterol Esterase, encoded by LIPA.
- ATP [cytosol] + CoA [cytosol] + R Total [extracellular space] → AMP [cytosol] + Pyrophosphate [cytosol] + R Total Coenzyme A [cytosol]. Uptake of Rtotal, encoded by SLC27A4. MetaNetX MNXR104109.
- 2 Sodium [extracellular space] + Cytidine [extracellular space] → 2 Sodium [cytosol] + Cytidine [cytosol]. Cytidine Transport (1:2 Na/Cytd Symport), encoded by SLC28A3.
- Ubiquinone-1 [extracellular space] ⇌ Ubiquinone-1 [cytosol]. Transport of Q10, no gene assigned. MetaNetX MNXR97066.
- Fe3+ [cytosol] → Fe3+ [extracellular space]. Transport of Ferrous Iron into Blood, encoded by SLC40A1.
- 2 Sodium [extracellular space] + Guanosine [extracellular space] → 2 Sodium [cytosol] + Guanosine [cytosol]. Guanosine Transport in via Sodium (1:2) Symport, encoded by SLC28A3.
- 2 Sodium [extracellular space] + Inosine [extracellular space] → 2 Sodium [cytosol] + Inosine [cytosol]. Inosine Transport in via Sodium (1:2) Symport, encoded by SLC28A3.
- H2O [cytosol] + ATP [cytosol] + 2 Sodium [extracellular space] + Pantothenic acid [extracellular space] → Hydrogen Ion [cytosol] + ADP [cytosol] + Phosphate [cytosol] + 2 Sodium [cytosol] + Pantothenic acid [cytosol]. Pantothenate Sodium Symporter Ii, encoded by SLC5A6.
- QH2 [cytosol] ⇌ QH2 [extracellular space]. Transport of Ubiquinol into Lymph, no gene assigned. MetaNetX MNXR103390.
- ATP [cytosol] + CoA [cytosol] + R Total 2 Position [extracellular space] → AMP [cytosol] + Pyrophosphate [cytosol] + R Total 2 Coenzyme A [cytosol]. Uptake of Rtotal2, encoded by SLC27A4. MetaNetX MNXR104101.
- 2 Sodium [extracellular space] + Thymidine [extracellular space] → 2 Sodium [cytosol] + Thymidine [cytosol]. Thymidine Transport (1:2 Na/Thymd Symport), encoded by SLC28A3.
- 2 Sodium [extracellular space] + Uridine [extracellular space] → 2 Sodium [cytosol] + Uridine [cytosol]. Transport of Uridine via Sodium Symport (1:2), encoded by SLC28A3.
- 4-Hydroxyphenylpyruvic acid [extracellular space] ⇌ 4-Hydroxyphenylpyruvic acid [cytosol]. Transport of 3- (4-Hydroxyphenyl)Pyruvate, no gene assigned. MetaNetX MNXR94846.
- alpha-Ketoisovaleric acid [extracellular space] ⇌ alpha-Ketoisovaleric acid [cytosol]. Transport of 3-Methyl-2-Oxobutanoate, no gene assigned. MetaNetX MNXR94924.
- 3-Methyl-2-Oxovaleric Acid [extracellular space] ⇌ 3-Methyl-2-Oxovaleric Acid [cytosol]. Transport of 3-Methyl-2-Oxopentanoate, no gene assigned.
- 3-Methyl-2-Oxovaleric Acid [bpL] ⇌ 3-Methyl-2-Oxovaleric Acid [cytosol]. Transport of 3-Methyl-2-Oxopentanoate, no gene assigned.
- 5'-Methylthioadenosine [extracellular space] ⇌ 5'-Methylthioadenosine [cytosol]. Transport of 5-S-Methyl-5-Thioadenosine, no gene assigned. MetaNetX MNXR95087.
- 2 Sodium [extracellular space] + Pyroglutamic acid [extracellular space] ⇌ 2 Sodium [cytosol] + Pyroglutamic acid [cytosol]. Transport of 5-Oxoprolinate, no gene assigned. MetaNetX MNXR95092.
- 2 Sodium [bpL] + Pyroglutamic acid [bpL] ⇌ 2 Sodium [cytosol] + Pyroglutamic acid [cytosol]. Transport of 5-Oxoprolinate (Liver), no gene assigned.
- Ureidosuccinic acid [extracellular space] ⇌ Ureidosuccinic acid [cytosol]. Transport of N-Carbamoyl-L-Aspartate, no gene assigned. MetaNetX MNXR96462.
- Iduronic acid [extracellular space] ⇌ Iduronic acid [cytosol]. Transport of L-Iduronate, no gene assigned. MetaNetX MNXR100805.
- Iduronic acid [bpL] ⇌ Iduronic acid [cytosol]. Transport of L-Iduronate (Liver), no gene assigned.
- Sodium [extracellular space] + Glyceraldehyde [extracellular space] ⇌ Sodium [cytosol] + Glyceraldehyde [cytosol]. Transport of Glyceraldehyde, no gene assigned.
- Sodium [bdL] + Glyceraldehyde [bdL] ⇌ Sodium [cytosol] + Glyceraldehyde [cytosol]. Transport of Glyceraldehyde (Liver), no gene assigned.
- Sodium [bpL] + Glyceraldehyde [bpL] ⇌ Sodium [cytosol] + Glyceraldehyde [cytosol]. Transport of Glyceraldehyde (Liver), no gene assigned.
- 3-Hydroxyanthranilic acid [extracellular space] ⇌ 3-Hydroxyanthranilic acid [cytosol]. Transport of 3-Hydroxyanthranilate, no gene assigned.
- dCMP [extracellular space] ⇌ dCMP [cytosol]. Transport of dCMP, no gene assigned.
- dCMP [bdL] ⇌ dCMP [cytosol]. Transport of dCMP (Liver), no gene assigned.
- Dihydroxyacetone phosphate [extracellular space] ⇌ Dihydroxyacetone phosphate [cytosol]. Transport of Dihydroxyacetone Phosphate, no gene assigned.
- Dihydroxyacetone phosphate [bpL] ⇌ Dihydroxyacetone phosphate [cytosol]. Transport of Dihydroxyacetone Phosphate (Liver), no gene assigned.
- Dimethylglycine [extracellular space] ⇌ Dimethylglycine [cytosol]. Transport of Dimethylglycine, no gene assigned.
- Glycerophosphocholine [extracellular space] ⇌ Glycerophosphocholine [cytosol]. Transport of Glycerophosphocholine, no gene assigned. MetaNetX MNXR2436.
- D-Glucuronic acid [extracellular space] ⇌ D-Glucuronic acid [cytosol]. Transport of D-Glucuronate, no gene assigned.
- D-Glucuronic acid [bpL] ⇌ D-Glucuronic acid [cytosol]. Transport of D-Glucuronate (Liver), no gene assigned.
- Xanthylic acid [extracellular space] ⇌ Xanthylic acid [cytosol]. Transport of XMP, no gene assigned.
- Uridine diphosphate glucuronic acid [extracellular space] ⇌ Uridine diphosphate glucuronic acid [cytosol]. Transport of UDP-Glucuronate, no gene assigned.
- Inosinic acid [extracellular space] ⇌ Inosinic acid [cytosol]. Transport of IMP, no gene assigned.
- Inosinic acid [bdL] ⇌ Inosinic acid [cytosol]. Transport of IMP (Liver), no gene assigned.
- Nicotinic acid mononucleotide [extracellular space] ⇌ Nicotinic acid mononucleotide [cytosol]. Transport of Nicotinate D-Ribonucleotide, no gene assigned.
- Nicotinic acid mononucleotide [bpL] ⇌ Nicotinic acid mononucleotide [cytosol]. Transport of Nicotinate D-Ribonucleotide (Liver), no gene assigned.
- Orotidylic acid [extracellular space] ⇌ Orotidylic acid [cytosol]. Transport of Orotidylic Acid, no gene assigned.
- Orotidylic acid [bpL] ⇌ Orotidylic acid [cytosol]. Transport of Orotidylic Acid (Liver), no gene assigned.
- H2O [cytosol] + ATP [cytosol] + Estrone sulfate [extracellular space] → Hydrogen Ion [cytosol] + ADP [cytosol] + Phosphate [cytosol] + Estrone sulfate [cytosol]. Estrone-Sulphate Transport by ABCa8, encoded by ABCA8.
- H2O [extracellular space] + Glycerol [extracellular space] ⇌ H2O [cytosol] + Glycerol [cytosol]. Water And Glycerol Transport by Aqp, encoded by AQP3 or AQP7 or AQP9 or AQP10.
- H2O [bpL] + Glycerol [bpL] ⇌ H2O [cytosol] + Glycerol [cytosol]. Water And Glycerol Transport by Aqp (Liver), encoded by AQP3 or AQP7 or AQP9 or AQP10.
- Glycerol [bpL] ⇌ Glycerol [cytosol]. Difussion of Glycerol Accross the Brush Border Membrane (Liver), no gene assigned.
- Vitamin A [extracellular space] → Vitamin A [cytosol]. Retinol Trasnport by Stra6, encoded by (RBP4 and STRA6 and RBP1) or (RBP4 and STRA6 and RBP2). MetaNetX MNXR104012.
- NADH + CO2 + Ammonia + "5,10-Methylene-THF" → NAD + Glycine + Tetrahydrofolic acid in the mitochondrion. Glycine Synthase (Ec 2.1.2.10), encoded by AMT.
- S-Methyl propanethioate [cytosol] → S-Methyl propanethioate [extracellular space]. Secretion of 3-Methyl-Thio-Propionate, no gene assigned.
- Glycerol 2-Phosphate ⇌ Glycerol 3-phosphate in the cytosol. Formation of Glycerol-3-Phosphate, no gene assigned.
- Glycerol 3-phosphate [extracellular space] ⇌ Glycerol 3-phosphate [cytosol]. Transport of Glycerophosphoric Acid, no gene assigned.
- Glycerol 3-phosphate [bpL] ⇌ Glycerol 3-phosphate [cytosol]. Transport of Glycerophosphoric Acid, no gene assigned.
- H2O [cytosol] + ATP [cytosol] + 21-Hydroxypregnenolone [cytosol] → Hydrogen Ion [cytosol] + ADP [cytosol] + Phosphate [cytosol] + 21-Hydroxypregnenolone [extracellular space]. "Transport of 21-Hydroxypregnenolone, Active Transport", no gene assigned.
- 21-Hydroxypregnenolone [cytosol] ⇌ 21-Hydroxypregnenolone [extracellular space]. "Transport of 21-Hydroxypregnenolone, Diffusion", no gene assigned.
- 3-(3-Hydroxy-Phenyl)Propionate Hydroxy Derivative Glucuronide [cytosol] ⇌ 3-(3-Hydroxy-Phenyl)Propionate Hydroxy Derivative Glucuronide [extracellular space]. Transport of 3- (3-Hydroxy-Phenyl)Propionate Hydroxy Derivative Glucuronide into Urine, no gene assigned.
- Hydroxypropionic acid [cytosol] ⇌ Hydroxypropionic acid [extracellular space]. Transpot of 3-Hydroxypropionate, no gene assigned.
- Ureidoisobutyric acid [cytosol] ⇌ Ureidoisobutyric acid [extracellular space]. "Transport of 3-Ureidoisobutyrate, Diffusion", no gene assigned.
- 4-Acetamidobutanoic acid [extracellular space] ⇌ 4-Acetamidobutanoic acid [cytosol]. Diffusion of 4-Acetamidobutanoate, no gene assigned.
- 4-Acetamidobutanoic acid [bpL] ⇌ 4-Acetamidobutanoic acid [cytosol]. Diffusion of 4-Acetamidobutanoate (Liver), no gene assigned.
- Dihydrothymine [cytosol] ⇌ Dihydrothymine [extracellular space]. "Transport of 5, 6-Dihydrothymine, Diffusion", no gene assigned.
- H2O [cytosol] + ATP [cytosol] + 5(S)-Hydroperoxyeicosatetraenoic acid [cytosol] → Hydrogen Ion [cytosol] + ADP [cytosol] + Phosphate [cytosol] + 5(S)-Hydroperoxyeicosatetraenoic acid [extracellular space]. "Transport of 5(S)-HPETE, Active Transport", no gene assigned.
- H2O [cytosol] + ATP [cytosol] + 7-Dehydrocholesterol [cytosol] → Hydrogen Ion [cytosol] + ADP [cytosol] + Phosphate [cytosol] + 7-Dehydrocholesterol [extracellular space]. "Transport of Cholesta-5, 7-Dien-3Beta-Ol, Active Transport", no gene assigned.
- 7-Dehydrocholesterol [cytosol] ⇌ 7-Dehydrocholesterol [extracellular space]. "Transport of Cholesta-5, 7-Dien-3Beta-Ol, Diffusion", no gene assigned.
- Acetyl-L-Lysine [mitochondrion] ⇌ Acetyl-L-Lysine [cytosol]. Intracellular Transport of Acetyl-Lysine, no gene assigned.
- Acetyl-L-Lysine [cytosol] ⇌ Acetyl-L-Lysine [extracellular space]. "Transport of Acetyl-Lysine, Extracellular", no gene assigned.
- Acetyl-Threonine [cytosol] ⇌ Acetyl-Threonine [extracellular space]. Extracellular Transport of Acetyl-Threonine, no gene assigned.
- Adipic acid [cytosol] ⇌ Adipic acid [extracellular space]. "Transport of Adipic Acid, Diffusion", no gene assigned. MetaNetX MNXR95474.
- 2-Hydroxyadipic Acid [cytosol] ⇌ 2-Hydroxyadipic Acid [extracellular space]. Secretion of 2-Hydroxyadipic Acid, no gene assigned.
- Allantoin [cytosol] ⇌ Allantoin [extracellular space]. Transport of Allantoin (EC 3.1.1.4), no gene assigned.
- S-Adenosylmethionine [cytosol] ⇌ S-Adenosylmethionine [extracellular space]. "Transport of S-Adenosyl-L-Methionine, Paracellular Transport", encoded by SLC25A26 or SLC25A26 or SLC25A26.
- Histamine + S-Adenosylmethionine → Hydrogen Ion + S-Adenosylhomocysteine + 1-Methylhistamine in the extracellular space. "S-Adenosyl-L-Methionine:Histamine N-Tele-Methyltransferase, Extracellular", encoded by HNMT.
- S-Adenosylhomocysteine [extracellular space] ⇌ S-Adenosylhomocysteine [cytosol]. Transport of S-Adenosyl-L-Homocysteine, no gene assigned. MetaNetX MNXR95626.
- Sodium [cytosol] + N-Acetyl-L-methionine [cytosol] ⇌ Sodium [extracellular space] + N-Acetyl-L-methionine [extracellular space]. "Transport of N-Acetylmethionine, Extracellular", encoded by SLC13A3.
- H2O [cytosol] + ATP [cytosol] + 13-L-Hydroperoxylinoleic acid [cytosol] → Hydrogen Ion [cytosol] + ADP [cytosol] + Phosphate [cytosol] + 13-L-Hydroperoxylinoleic acid [extracellular space]. "Transport of 13(S)-HPODE, Active", no gene assigned.
- 13-L-Hydroperoxylinoleic acid [cytosol] ⇌ 13-L-Hydroperoxylinoleic acid [extracellular space]. "Transport of 13(S)-HPODE, Diffusion", no gene assigned.
- H2O [cytosol] + ATP [cytosol] + 5-HETE [cytosol] → Hydrogen Ion [cytosol] + ADP [cytosol] + Phosphate [cytosol] + 5-HETE [extracellular space]. "Transport of 5(S)-HETE, Active Transport", no gene assigned.
- 5-HETE [cytosol] ⇌ 5-HETE [extracellular space]. "Transport of 5(S)-HETE, Diffusion", no gene assigned.
- H2O [cytosol] + ATP [cytosol] + "9,10-Epoxyoctadecenoic acid" [cytosol] → Hydrogen Ion [cytosol] + ADP [cytosol] + Phosphate [cytosol] + "9,10-Epoxyoctadecenoic acid" [extracellular space]. "Transport of 9 (10)-Epome, Active Transport", no gene assigned.
- "9,10-Epoxyoctadecenoic acid" [cytosol] ⇌ "9,10-Epoxyoctadecenoic acid" [extracellular space]. "Transport of 9 (10)-Epome, Diffusion", no gene assigned.
- H2O [cytosol] + ATP [cytosol] + "12,13-EpOME" [cytosol] → Hydrogen Ion [cytosol] + ADP [cytosol] + Phosphate [cytosol] + "12,13-EpOME" [extracellular space]. "Transport of 12 (13)-Epome, FATP", no gene assigned.
- "12,13-EpOME" [cytosol] ⇌ "12,13-EpOME" [extracellular space]. "Transport of 12 (13)-Epome, Diffusion", no gene assigned.
- H2O [cytosol] + ATP [cytosol] + "(12S)-12-hydroxyheptadeca-5,8,10-trienoic acid (12S-HHT)" [cytosol] → Hydrogen Ion [cytosol] + ADP [cytosol] + Phosphate [cytosol] + "(12S)-12-hydroxyheptadeca-5,8,10-trienoic acid (12S-HHT)" [extracellular space]. "Transport of 12S-HHT, FATP", no gene assigned.
- H2O [cytosol] + ATP [cytosol] + 8-Dehydrocholesterol [cytosol] → Hydrogen Ion [cytosol] + ADP [cytosol] + Phosphate [cytosol] + 8-Dehydrocholesterol [extracellular space]. Active Transport of 8-Dehydrocholesterol, no gene assigned.
- 8-Dehydrocholesterol [cytosol] ⇌ 8-Dehydrocholesterol [extracellular space]. "Transport of 8-Dehydrocholesterol, Diffusion", no gene assigned.
- Androsterone Sulfate [cytosol] ⇌ Androsterone Sulfate [extracellular space]. Transport of Androsterone Sulfate, no gene assigned.
- H2O [cytosol] + ATP [cytosol] + Leukotriene B5 [cytosol] → Hydrogen Ion [cytosol] + ADP [cytosol] + Phosphate [cytosol] + Leukotriene B5 [extracellular space]. "Transport of Leukotriene B5, Active Transport", no gene assigned.
- H2O [cytosol] + ATP [cytosol] + Dodecanedioic Acid [cytosol] → Hydrogen Ion [cytosol] + ADP [cytosol] + Phosphate [cytosol] + Dodecanedioic Acid [extracellular space]. Transport of Dodecanedioic Acid by FATP, no gene assigned.
- Dodecanedioic Acid [cytosol] ⇌ Dodecanedioic Acid [extracellular space]. Transport of Dodecanedioic Acid by Diffusion, no gene assigned.
- Formiminoglutamic acid [cytosol] ⇌ Formiminoglutamic acid [extracellular space]. Transport of N-Formimidoyl-L-Glutamate, no gene assigned.
- Glyceric acid [cytosol] ⇌ Glyceric acid [extracellular space]. "Transport of D-Glycerate, Diffusion", no gene assigned.
- Propionylcarnitine [cytosol] ⇌ Propionylcarnitine [extracellular space]. "Transport of O-Propanoylcarnitine, Sodium Symport", no gene assigned.
- H2O [cytosol] + ATP [cytosol] + Hexadecanediocacid [cytosol] → Hydrogen Ion [cytosol] + ADP [cytosol] + Phosphate [cytosol] + Hexadecanediocacid [extracellular space]. Transport of Hexadecanediocacid by FATP, no gene assigned.
- Hexadecanediocacid [cytosol] ⇌ Hexadecanediocacid [extracellular space]. Transport of Hexadecanediocacid by Diffusion, no gene assigned.
- Homogentisic acid [cytosol] ⇌ Homogentisic acid [extracellular space]. Transport of Homogentisate, no gene assigned.
- Homocitrulline [cytosol] ⇌ Homocitrulline [extracellular space]. Transport of Homocitrulline, no gene assigned.
- Hexanoyl-CoA [cytosol] ⇌ Hexanoyl-CoA [extracellular space]. "Transport of Hexanoate, Cytosol", no gene assigned.
- Indoleacetic acid [cytosol] ⇌ Indoleacetic acid [extracellular space]. Transport of Indole-3-Acetate, no gene assigned.
- H2O [endoplasmic reticulum] + ATP [endoplasmic reticulum] + 20-Hydroxy-leukotriene B4 [endoplasmic reticulum] → ADP [endoplasmic reticulum] + Hydrogen Ion [endoplasmic reticulum] + Phosphate [endoplasmic reticulum] + 20-Hydroxy-leukotriene B4 [cytosol]. "Transport of W-Hydroxyl Leukotriene B4, Intracellular Transport", no gene assigned.
- H2O [cytosol] + ATP [cytosol] + 20-Hydroxy-leukotriene B4 [cytosol] → Hydrogen Ion [cytosol] + ADP [cytosol] + Phosphate [cytosol] + 20-Hydroxy-leukotriene B4 [extracellular space]. "Transport of W-Hydroxyl Leukotriene B4, Active Transport", no gene assigned.
- H2O [cytosol] + ATP [cytosol] + Lathosterol [cytosol] → Hydrogen Ion [cytosol] + ADP [cytosol] + Phosphate [cytosol] + Lathosterol [extracellular space]. "Transport of Lathosterol, Energy Dependant", no gene assigned.
- Lathosterol [cytosol] ⇌ Lathosterol [extracellular space]. "Transport of Lathosterol, Diffusion", no gene assigned.
- Mevalonic acid [cytosol] ⇌ Mevalonic acid [extracellular space]. Transport of (R)-Mevalonate, no gene assigned.
- 3 Sodium [cytosol] + N-Acetyl-L-aspartic acid [cytosol] ⇌ 3 Sodium [extracellular space] + N-Acetyl-L-aspartic acid [extracellular space]. Transport of N-Acetyl-L-Aspartate, no gene assigned.
- N-(o)-Hydroxyarginine [cytosol] ⇌ N-(o)-Hydroxyarginine [extracellular space]. "Transport of N- (Omega)-Hydroxyarginine, Diffusion", no gene assigned.
- Phenylacetic acid [cytosol] ⇌ Phenylacetic acid [extracellular space]. Transport of Phenylacetate by Diffusion, no gene assigned.
- Sebacic acid [cytosol] ⇌ Sebacic acid [extracellular space]. Transport of Sebacic Acid by Diffusion, no gene assigned. MetaNetX MNXR104306.
- Suberic acid [cytosol] ⇌ Suberic acid [extracellular space]. Transport of Suberic Acid by Diffusion, no gene assigned. MetaNetX MNXR104609.
- H2O [cytosol] + ATP [cytosol] + "Cia-5,8, Tetradecadienoic Acid" [cytosol] → Hydrogen Ion [cytosol] + ADP [cytosol] + Phosphate [cytosol] + "Cia-5,8, Tetradecadienoic Acid" [extracellular space]. "Transport of Cis-5, 8-Tetradecadienoic Acid, Active Transport", no gene assigned.
- "Cia-5,8, Tetradecadienoic Acid" [cytosol] ⇌ "Cia-5,8, Tetradecadienoic Acid" [extracellular space]. "Transport of Cis-5, 8-Tetradecadienoic Acid, Diffusion", no gene assigned.
- H2O [cytosol] + ATP [cytosol] + Threonic acid [cytosol] → Hydrogen Ion [cytosol] + ADP [cytosol] + Phosphate [cytosol] + Threonic acid [extracellular space]. Transport of L-Threonate by Active Transport, no gene assigned.
- H2O [cytosol] + ATP [cytosol] + 9E-Tetradecenoic Acid (N-C14:1) [cytosol] → Hydrogen Ion [cytosol] + ADP [cytosol] + Phosphate [cytosol] + 9E-Tetradecenoic Acid (N-C14:1) [extracellular space]. Active Transport of Tetradecenoate (N-C14:1), no gene assigned.
- 9E-Tetradecenoic Acid (N-C14:1) [cytosol] ⇌ 9E-Tetradecenoic Acid (N-C14:1) [extracellular space]. "Transport of Tetradecenoate (N-C14:1), Diffusion", no gene assigned.
- H2O [cytosol] + ATP [cytosol] + Thromboxane B2 [cytosol] → Hydrogen Ion [cytosol] + ADP [cytosol] + Phosphate [cytosol] + Thromboxane B2 [extracellular space]. Transport of Thromboxane B2, no gene assigned.
- Phenylacetylglycine [cytosol] ⇌ Phenylacetylglycine [extracellular space]. "Transport of Phenylacetylglycine, Extracellular", no gene assigned.
- H2O [cytosol] + ATP [cytosol] + Dodecanoic acid [cytosol] → Hydrogen Ion [cytosol] + ADP [cytosol] + Phosphate [cytosol] + Dodecanoic acid [extracellular space]. Transport of Laurate by Active Transport, no gene assigned.
- Dodecanoic acid [cytosol] ⇌ Dodecanoic acid [extracellular space]. Transport of Laurate into Extracellular Space (EC 3.1.1.34), encoded by SLC27A2.
- Phenylacetylglycine [cytosol] → Phenylacetylglycine [extracellular space]. Secretion of Phenylacetylglycine, no gene assigned.
- Metanephrine [extracellular space] ⇌ Metanephrine [cytosol]. Transport of Metanephrine, no gene assigned.
- Metanephrine [bpL] ⇌ Metanephrine [cytosol]. Transport of Metanephrine (Liver), no gene assigned.
- Trehalose [extracellular space] ⇌ Trehalose [cytosol]. "Transport of Trehalose, Reversible", no gene assigned.
- Trehalose [bpL] ⇌ Trehalose [cytosol]. Transport of Trehalose, Reversible (Liver), no gene assigned.
- Retinal [cytosol] ⇌ Retinal [extracellular space]. Transport of Retinal, no gene assigned.
- Maltotetraose [extracellular space] ⇌ Maltotetraose [cytosol]. "Transport of Maltotetraose, Reversible", no gene assigned.
- 1-Methylnicotinamide [extracellular space] ⇌ 1-Methylnicotinamide [cytosol]. Transport of 1-Methylnicotinamide, no gene assigned.
- 1-Methylnicotinamide [bpL] ⇌ 1-Methylnicotinamide [cytosol]. N1-Methylnicotinamide TransportTransport of 1-Methylnicotinamide (Liver), no gene assigned.
- Tetrahydrobiopterin [cytosol] ⇌ Tetrahydrobiopterin [extracellular space]. "Transport of 5,6,7,8-Tetrahydrobiopterin", no gene assigned.
- L-Acetylcarnitine [extracellular space] ⇌ L-Acetylcarnitine [cytosol]. Transport of Acetyl Carnitine, no gene assigned.
- L-Acetylcarnitine [bdL] ⇌ L-Acetylcarnitine [cytosol]. Transport of Acetyl Carnitine (Liver), no gene assigned.
- L-Palmitoylcarnitine [extracellular space] ⇌ L-Palmitoylcarnitine [cytosol]. Transport of L-Palmitoylcarnitine, no gene assigned.
- L-Palmitoylcarnitine [bdL] ⇌ L-Palmitoylcarnitine [cytosol]. Transport of L-Palmitoylcarnitine (Liver), no gene assigned.
- L-Palmitoylcarnitine [bpL] ⇌ L-Palmitoylcarnitine [cytosol]. Transport of L-Palmitoylcarnitine (Liver), no gene assigned.
- Menaquinone-10 [cytosol] ⇌ Menaquinone-10 [extracellular space]. Menaquinone Secretion/ Uptake (Menaquinone 10), no gene assigned.
- Menaquinone-11 [cytosol] ⇌ Menaquinone-11 [extracellular space]. Menaquinone Secretion/ Uptake (Menaquinone 11), no gene assigned.
- Menaquinone-7 [cytosol] ⇌ Menaquinone-7 [extracellular space]. Menaquinone Secretion/ Uptake (Menaquinone 7), no gene assigned.
- Menaquinone-9 [cytosol] ⇌ Menaquinone-9 [extracellular space]. Menaquinone Secretion/ Uptake (Menaquinone 9), no gene assigned.
- F1Alpha [extracellular space] ⇌ F1Alpha [compartment l]. "Transport of F1Alpha, Lysosomal", no gene assigned.
- F1Alpha [bdL] ⇌ F1Alpha [compartment l]. Transport of F1Alpha, LysosomalTransport of F1Alpha, Golgi Apparatus (Liver), no gene assigned.
- F1Alpha [bpL] ⇌ F1Alpha [compartment l]. Transport of F1Alpha, LysosomalTransport of F1Alpha, Golgi Apparatus (Liver), no gene assigned.
- "Phosphorylase-Limit Dextrin (Glycogenin-1,6{4[1,4-Glc], 4[1,4-Glc]})" [cytosol] ⇌ "Phosphorylase-Limit Dextrin (Glycogenin-1,6{4[1,4-Glc], 4[1,4-Glc]})" [extracellular space]. Transport of Phosphorylase-Limit Dextrin, no gene assigned.
- Sodium [cytosol] + "3a,7a-Dihydroxycoprostanic acid" [cytosol] ⇌ Sodium [extracellular space] + "3a,7a-Dihydroxycoprostanic acid" [extracellular space]. "Transport of 3Alpha, 7Alpha-Dihydroxy-5Beta-Cholestanate, Sodium Symport", no gene assigned.
- Sodium [cytosol] + "3a,7a,12a-Trihydroxy-5b-cholestanoic acid" [cytosol] ⇌ Sodium [extracellular space] + "3a,7a,12a-Trihydroxy-5b-cholestanoic acid" [extracellular space]. "Transport of 3Alpha, 7Alpha, 12Alpha-Trihydroxy-5Beta-Cholestanoate, Sodium Symport", no gene assigned.
- CO2 [extracellular space] ⇌ CO2 [cytosol]. CO2 Transporter via Diffusion, no gene assigned. MetaNetX MNXR96810.
- H2O [extracellular space] ⇌ H2O [cytosol]. H2O Transport via Diffusion, no gene assigned. MetaNetX MNXR98641.
- Oxygen [extracellular space] ⇌ Oxygen [cytosol]. O2 Transport (Diffusion), no gene assigned. MetaNetX MNXR102090.
- Guanine [extracellular space] ⇌ Guanine [cytosol]. Transport of Guanine, encoded by SLC29A2. MetaNetX MNXR100465.
- Guanine [bpL] ⇌ Guanine [cytosol]. Transport of Guanine, encoded by SLC29A2.
- Hypoxanthine [extracellular space] ⇌ Hypoxanthine [cytosol]. Hypoxanthine Transport, encoded by SLC29A2. MetaNetX MNXR100749.
- Hypoxanthine [bpL] ⇌ Hypoxanthine [cytosol]. Hypoxanthine Transport (Liver), encoded by SLC29A2.
- 3 Sodium [extracellular space] + Phosphate [extracellular space] ⇌ Phosphate [cytosol] + 3 Sodium [cytosol]. Phosphate Transport In/Out via Three Na+ Symporter, encoded by SLC17A4 or SLC17A3 or SLC17A2 or SLC17A1 or SLC34A1 or SLC34A2. MetaNetX MNXR102874.
- D-Xylose [extracellular space] ⇌ D-Xylose [cytosol]. D-Xylose Reversible Transport, no gene assigned. MetaNetX MNXR105270.
- D-Xylose [bpL] ⇌ D-Xylose [cytosol]. Xylose Efflux from LysosomeD-Xylose Reversible Transport (Liver), no gene assigned.
- Pyridoxine [extracellular space] ⇌ Pyridoxine [cytosol]. Transport of Pyridoxine via Diffusion, no gene assigned. MetaNetX MNXR103364.
- Pyridoxine [bpL] ⇌ Pyridoxine [cytosol]. Transport of Pyridoxine via Diffusion (Liver), no gene assigned.
- Pyridoxal [extracellular space] ⇌ Pyridoxal [cytosol]. Transport of Pyridoxal, no gene assigned. MetaNetX MNXR103370.
- Pyridoxal [bpL] ⇌ Pyridoxal [cytosol]. Transport of Pyridoxal (Liver), no gene assigned.
- Pyridoxamine [extracellular space] ⇌ Pyridoxamine [cytosol]. Transport of Pyridoxamine via Diffusion, no gene assigned. MetaNetX MNXR103358.
- Pyridoxamine [bpL] ⇌ Pyridoxamine [cytosol]. Transport of Pyridoxamine via Diffusion (Liver), no gene assigned.
- Ethanol [extracellular space] ⇌ Ethanol [cytosol]. Ethanol Reversible Transport, no gene assigned. MetaNetX MNXR97980.
- Ethanol [bdL] ⇌ Ethanol [cytosol]. Transport of Ethanol, Reversible, PeroxisomalEthanol Reversible Transport (Liver), no gene assigned.
- Ethanol [bpL] ⇌ Ethanol [cytosol]. Transport of Ethanol, Reversible, PeroxisomalEthanol Reversible Transport (Liver), no gene assigned.
- Acetaldehyde [extracellular space] ⇌ Acetaldehyde [cytosol]. Acetaldehyde Reversible Transport, no gene assigned. MetaNetX MNXR95212.
- Acetaldehyde [bpL] ⇌ Acetaldehyde [cytosol]. Acetaldehyde Reversible Transport, no gene assigned.
- Menaquinone-8 [cytosol] ⇌ Menaquinone-8 [extracellular space]. Menaquinone Secretion/ Uptake (Menaquinone 8), no gene assigned.
- 1-Phosphatidyl-1D-Myo-Inositol [cytosol] → 1-Phosphatidyl-1D-Myo-Inositol [extracellular space]. Transport of 1-Phosphatidyl-1D-Myo-Inositol, no gene assigned.
- H2O [cytosol] + ATP [cytosol] + "7Z,10Z-Hexadecadienoic Acid" [cytosol] → Hydrogen Ion [cytosol] + ADP [cytosol] + Phosphate [cytosol] + "7Z,10Z-Hexadecadienoic Acid" [extracellular space]. "Transport of 7Z, 10Z-Hexadecadienoic Acid into Extracellular Space", no gene assigned.
- Agmatine [cytosol] ⇌ Agmatine [extracellular space]. Transport of Agmatinium into Extracellular Space, encoded by SLC22A2.
- Glucaric acid [extracellular space] ⇌ Glucaric acid [cytosol]. Transport by Glut-5 Transporter into Extracellular Space, encoded by SLC2A5.
- Glucaric acid [bdL] ⇌ Glucaric acid [cytosol]. Transport by Glut-5 Transporter into Extracellular Space (Liver), encoded by SLC2A5.
- Glucaric acid [bpL] ⇌ Glucaric acid [cytosol]. Transport by Glut-5 Transporter into Extracellular Space (Liver), encoded by SLC2A5.
- N8-Acetylspermidine [cytosol] ⇌ N8-Acetylspermidine [extracellular space]. "N (8)-Acetylspermidinium Transport, Cytosol", encoded by SLC22A1.
- H2O [cytosol] + ATP [cytosol] + Protoporphyrin IX [cytosol] → Hydrogen Ion [cytosol] + ADP [cytosol] + Phosphate [cytosol] + Protoporphyrin IX [extracellular space]. Transport by ABCg2 into Extracellular Space, encoded by ABCG2.
- Sodium [extracellular space] + Selenomethionine [extracellular space] → Sodium [cytosol] + Selenomethionine [cytosol]. Transport in via Sodium Symport into Extracellular Space, encoded by SLC38A1 or SLC6A14 or SLC38A2 or SLC22A5 or (SLC6A19 and CLTRN) or (SLC6A19 and ACE2).
- Selenomethionine [extracellular space] ⇌ Selenomethionine [cytosol]. Assumed Passive Diffusion into Extracellular Space, no gene assigned.
- H2O [cytosol] + ATP [cytosol] + Sphingosine 1-phosphate [cytosol] → Hydrogen Ion [cytosol] + ADP [cytosol] + Phosphate [cytosol] + Sphingosine 1-phosphate [extracellular space]. Export Mediated by ATP Binding Cassette (ABC) Transporters, encoded by ABCC1 or ABCA1.
- "3,4-Dihydroxybenzeneacetic acid" [cytosol] ⇌ "3,4-Dihydroxybenzeneacetic acid" [extracellular space]. " (3, 4-Dihydroxyphenyl)Acetate (Dopac) Transport, Cytosol", encoded by SLC22A8 or SLC22A6.
- N-Acetyl-L-Cysteine [cytosol] ⇌ N-Acetyl-L-Cysteine [extracellular space]. Transport of N-Acetyl-L-Cysteine into Extracellular Space, no gene assigned.
- H2O [cytosol] + ATP [cytosol] + 12-HETE [cytosol] → Hydrogen Ion [cytosol] + ADP [cytosol] + Phosphate [cytosol] + 12-HETE [extracellular space]. "Transport of 12 Hydroxy Arachidonic Acid, Extracellular Space, Active Transport", no gene assigned.
- H2O [cytosol] + ATP [cytosol] + Dehydroepiandrosterone [cytosol] → Hydrogen Ion [cytosol] + ADP [cytosol] + Phosphate [cytosol] + Dehydroepiandrosterone [extracellular space]. Transport of 3Beta-Hydroxyandrost-5-En-17-One, no gene assigned.
- H2O [cytosol] + ATP [cytosol] + 2-Hydroxyestrone [cytosol] → Hydrogen Ion [cytosol] + ADP [cytosol] + Phosphate [cytosol] + 2-Hydroxyestrone [extracellular space]. "Transport of 2-Hydroxyestrone, Extracellular", no gene assigned.
- CE(16:0) [cytosol] → CE(16:0) [extracellular space]. "Transport of Cholesterol-Ester-Palm, Extracellular Space, within Lipoproteins", no gene assigned.
- Desmosterol [cytosol] → Desmosterol [extracellular space]. "Transport of Desmosterol, Extracellular Space, within Lipoproteins", no gene assigned.
- Cholesterol sulfate [cytosol] → Cholesterol sulfate [extracellular space]. "Transport of Cholesterol Sulfate, Extracellular Space, within Lipoproteins", no gene assigned.
- 9-Cis-Retinoate [cytosol] ⇌ 9-Cis-Retinoate [extracellular space]. Transport of 9-Cis-Retinoate, no gene assigned.
- Picolinic acid [cytosol] ⇌ Picolinic acid [extracellular space]. Assumed Passive Diffusion into Extracellular Space, no gene assigned.
- Porphobilinogen [cytosol] ⇌ Porphobilinogen [extracellular space]. Assumed Passive Diffusion into Extracellular Space, no gene assigned.
- S-Adenosylmethioninamine [cytosol] ⇌ S-Adenosylmethioninamine [extracellular space]. Assumed Passive Diffusion into Extracellular Space, no gene assigned.
- Malondialdehyde [cytosol] ⇌ Malondialdehyde [extracellular space]. Assumed Passive Diffusion into Extracellular Space, no gene assigned.
- Imidazoleacetic acid [extracellular space] ⇌ Imidazoleacetic acid [cytosol]. Assumed Passive Diffusion into Extracellular Space, no gene assigned.
- Imidazoleacetic acid [bpL] ⇌ Imidazoleacetic acid [cytosol]. Assumed Passive Diffusion into Extracellular Space (Liver), no gene assigned.
- Sphinganine [extracellular space] ⇌ Sphinganine [cytosol]. Passive Diffusion into Extracellular Space, no gene assigned.
- Sphinganine [bpL] ⇌ Sphinganine [cytosol]. Passive Diffusion into Extracellular Space (Liver), no gene assigned.
- H2O [cytosol] + ATP [cytosol] + "9,10-DHOME" [cytosol] → Hydrogen Ion [cytosol] + ADP [cytosol] + Phosphate [cytosol] + "9,10-DHOME" [extracellular space]. Transport (ATP-Dependent) into Extracellular Space, no gene assigned.
- "Fructose 1,6-bisphosphate" [cytosol] ⇌ "Fructose 1,6-bisphosphate" [extracellular space]. Transport to Extracellular Space, no gene assigned.
- H2O [cytosol] + ATP [cytosol] + 5-S-Glutathionyl-Dopamine [cytosol] → Hydrogen Ion [cytosol] + ADP [cytosol] + Phosphate [cytosol] + 5-S-Glutathionyl-Dopamine [extracellular space]. Transport of 5-S-Glutathionyl-Dopamine, encoded by RALBP1 or ABCC1.
- Ganglioside Gm1 [extracellular space] → Ganglioside Gm1 [compartment l]. Ganglioside Gm1 Endocytosis, no gene assigned.
- Hydroxytyrosol [extracellular space] ⇌ Hydroxytyrosol [cytosol]. "Transport of 3, 4-Dihydroxyphenylethanol via Passive Diffusion", no gene assigned.
- Hydroxytyrosol [bpL] ⇌ Hydroxytyrosol [cytosol]. Transport of 3, 4-Dihydroxyphenylethanol via Passive Diffusion (Liver), no gene assigned.
- Caproate (6:0) [extracellular space] ⇌ Caproate (6:0) [cytosol]. HMR_0167, encoded by SLC27A6 or FABP3 or SLC27A1 or CD36 or SLC27A3 or FABP2 or FABP1 or FABP7 or FABP5 or SLC27A4 or FABP6 or FABP4 or FABP12 or FABP9.
- D-Glucosyl-N-Acylsphingosine [cytosol] ⇌ D-Glucosyl-N-Acylsphingosine [extracellular space]. HMR_0770 (EC 2.4.99.9), encoded by GLTP.
- Sodium [cytosol] + Sulfite [cytosol] ⇌ Sodium [extracellular space] + Sulfite [extracellular space]. HMR_3951 (EC 3.1.1.13), no gene assigned.
- "Alpha-D-Glucose 1,6-bisphosphate" [cytosol] ⇌ "Alpha-D-Glucose 1,6-bisphosphate" [extracellular space]. HMR_9187, no gene assigned.
- D-Serine [extracellular space] → D-Serine [cytosol]. HMR_9191 (EC 1.2.1.36), encoded by SLC7A10 or SLC3A2.
- H2O [cytosol] + ATP [cytosol] + "Cholic acid-24glucuronide, CA-24G" [cytosol] → Hydrogen Ion [cytosol] + ADP [cytosol] + Phosphate [cytosol] + "Cholic acid-24glucuronide, CA-24G" [extracellular space]. Glucuronidated bile acid excretion (CA-24G), encoded by ABCC3 or ABCC3 or ABCC3 or ABCC2 or ABCG2.
- H2O [cytosol] + ATP [cytosol] + "Chenodeoxycholic acid-24glucuronide, CDCA-24G" [cytosol] → Hydrogen Ion [cytosol] + ADP [cytosol] + Phosphate [cytosol] + "Chenodeoxycholic acid-24glucuronide, CDCA-24G" [extracellular space]. Glucuronidated bile acid excretion (CDCA-24G), encoded by ABCC3 or ABCB11 or ABCC3 or ABCC3 or ABCC2 or ABCG2.
- "Chenodeoxycholic acid-24glucuronide, CDCA-24G" [cytosol] ⇌ "Chenodeoxycholic acid-24glucuronide, CDCA-24G" [endoplasmic reticulum]. Glucuronidated Compound Transport (CDCA-24G), no gene assigned.
- H2O [cytosol] + ATP [cytosol] + "Chenodeoxycholic acid-3glucuronide, CDCA-3G" [cytosol] → Hydrogen Ion [cytosol] + ADP [cytosol] + Phosphate [cytosol] + "Chenodeoxycholic acid-3glucuronide, CDCA-3G" [extracellular space]. Glucuronidated bile acid excretion (CDCA-3G), encoded by ABCC3 or ABCB11 or ABCC3 or ABCC3 or ABCC2 or ABCG2.
- "Chenodeoxycholic acid-3glucuronide, CDCA-3G" [cytosol] ⇌ "Chenodeoxycholic acid-3glucuronide, CDCA-3G" [endoplasmic reticulum]. Glucuronidated Compound Transport (CDCA-3G), no gene assigned.
- H2O [cytosol] + ATP [cytosol] + "Deoxycholic acid-24glucuronide, CDA-24G" [cytosol] → Hydrogen Ion [cytosol] + ADP [cytosol] + Phosphate [cytosol] + "Deoxycholic acid-24glucuronide, CDA-24G" [extracellular space]. Glucuronidated bile acid excretion (DCA-24g), encoded by ABCC3 or ABCB11 or ABCC3 or ABCC3 or ABCC2 or ABCG2.
- "Deoxycholic acid-24glucuronide, CDA-24G" [cytosol] ⇌ "Deoxycholic acid-24glucuronide, CDA-24G" [endoplasmic reticulum]. Glucuronidated Compound Transport (DCA-24g), no gene assigned.
- H2O [cytosol] + ATP [cytosol] + Deoxycholic acid 3-glucuronide [cytosol] → Hydrogen Ion [cytosol] + ADP [cytosol] + Phosphate [cytosol] + Deoxycholic acid 3-glucuronide [extracellular space]. Glucuronidated bile acid excretion (DCA-3G), encoded by ABCC3 or ABCB11 or ABCC3 or ABCC3 or ABCC2 or ABCG2.
- Deoxycholic acid 3-glucuronide [cytosol] ⇌ Deoxycholic acid 3-glucuronide [endoplasmic reticulum]. Glucuronidated Compound Transport (DCA-3G), no gene assigned.